Pathway: Folate transport and metabolism - Legionella pneumophila subsp. pneumophila HL06041035 (serogroup 1)
KEGG pathway lph04981
Organism: Legionella pneumophila subsp. pneumophila HL06041035 (serogroup 1) (Prokaryotes > Bacteria > other Gammaproteobacteria > Legionella)
Projected from a reference pathway through KEGG orthologs, so not all of it need apply to this organism.
Class: Organismal Systems > Digestive system

Genes
- folA (LPV_0395): dihydrofolate reductase [K00287; EC 1.5.1.3]
- thyA (LPV_3226): thymidylate synthase [K00560; EC 2.1.1.45]
- glyA (LPV_0849): serine hydroxymethyltransferase [K00600; EC 2.1.2.1]
- LPV_0701: 5-formyltetrahydrofolate cyclo-ligase [K01934; EC 6.3.3.2]
